Cardiolipin Biosynthesis CL(i-15:0/16:0/20:0/i-20:0) (PW237731)

Organism: Homo sapiens
Category: Metabolic

Reactions among these elements:
1. Dihydroxyacetone phosphate + NADH => Glycerol 3-phosphate + NAD; enzyme: Glycerol-3-phosphate dehydrogenase [NAD(+)], cytoplasmic (GPD1)
2. Isopentadecanoyl-CoA + Glycerol 3-phosphate => Coenzyme A + LysoPA(i-15:0/0:0); enzyme: Glycerol-3-phosphate acyltransferase

Proteins:
Glycerol-3-phosphate dehydrogenase [NAD(+)], cytoplasmic (GPD1, P21695); 1-Acyl-sn-glycerol-3-phosphate acyltransferase epsilon (AGPAT5, Q9NUQ2); Phosphatidate cytidylyltransferase 2 (CDS2, O95674); CDP-diacylglycerol--glycerol-3-phosphate 3-phosphatidyltransferase, mitochondrial (PGS1, Q32NB8); Phosphatidylglycerophosphatase and protein-tyrosine phosphatase 1 (PTPMT1, Q8WUK0); Cardiolipin synthase (CRLS1, Q9UJA2); Glycerol-3-phosphate acyltransferase

Genes in the diagram:
GPAM

Metabolites:
Coenzyme A; Cytidine monophosphate; Cytidine triphosphate; Dihydroxyacetone phosphate; Glycerol 3-phosphate; Hydrogen Ion; Isopentadecanoyl-CoA; LysoPA(i-15:0/0:0); NAD; NADH; PA(i-15:0/16:0); PG(16:0/16:0); Phosphate; Pyrophosphate; Water

Summary:
Cardiolipin (CL) is an important component of the inner mitochondrial membrane where it constitutes about 20% of the total lipid composition. It is essential for the optimal function of numerous enzymes that are involved in mitochondrial energy metabolism (Wikipedia). Cardiolipin biosynthesis occurs mainly in the mitochondria, but there also exists an alternative synthesis route for CDP-diacylglycerol that takes place in the endoplasmic reticulum. This second route may supplement this pathway. All membrane-localized enzymes are coloured dark green in the image. First, dihydroxyacetone phosphate (or glycerone phosphate) from glycolysis is used by the cytosolic enzyme glycerol-3-phosphate dehydrogenase [NAD(+)] to synthesize sn-glycerol 3-phosphate. Second, the mitochondrial outer membrane enzyme glycerol-3-phosphate acyltransferase esterifies an acyl-group to the sn-1 position of sn-glycerol 3-phosphate to form 1-acyl-sn-glycerol 3-phosphate (lysophosphatidic acid or LPA). Third, the enzyme 1-acyl-sn-glycerol-3-phosphate acyltransferase converts LPA into phosphatidic acid (PA or 1,2-diacyl-sn-glycerol 3-phosphate) by esterifying an acyl-group to the sn-2 position of the glycerol backbone. PA is then transferred to the inner mitochondrial membrane to continue cardiolipin synthesis. Fourth, magnesium-dependent phosphatidate cytidylyltransferase catalyzes the conversion of PA into CDP-diacylglycerol. Fifth, CDP-diacylglycerol--glycerol-3-phosphate 3-phosphatidyltransferase synthesizes phosphatidylglycerophosphate (PGP). Sixth, phosphatidylglycerophosphatase and protein-tyrosine phosphatase dephosphorylates PGP to form phosphatidylglycerol (PG). Last, cardiolipin synthase catalyzes the synthesis of cardiolipin by transferring a phosphatidyl group from a second CDP-diacylglycerol to PG. It requires a divalent metal cation cofactor.

References:
PMID 16678169, PMID 21173190, PMID 22409430, PMID 18238778